Exchange/demand reaction in Staphylococcus aureus 16K
Subsystem of AGORA2 Staphylococcus aureus 16K, a genome-scale metabolic model of Staphylococcus aureus 16K, version 2.01. It holds 188 reactions and 113 genes.

1. Demand for ATP, Cytosolic
   ATP + H2O -> ADP + H+ + phosphate  (cytosol)

2. DNA replication
   -> DNA replication  (cytosol)
   Genes: EOQ_RS04655 and EOQ_RS09290 and EOQ_RS05125 and EOQ_RS09510 and EOQ_RS05610 and (EOQ_RS04160 or EOQ_RS03720 or EOQ_RS03725 or EOQ_RS07310) and EOQ_RS05255 and EOQ_RS09710 and EOQ_RS04670 and EOQ_RS04675 and unknown gene and EOQ_RS01200 and unknown gene and EOQ_RS08485 and EOQ_RS05605 and EOQ_RS05740 and EOQ_RS08490 and EOQ_RS13340 and EOQ_RS09625 and EOQ_RS14565 and EOQ_RS04650 and EOQ_RS06300 and EOQ_RS06295

3. Protein biosynthesis
   -> Protein biosynthesis  (cytosol)
   Genes: EOQ_RS09320 and EOQ_RS06845 and EOQ_RS06820 and EOQ_RS08945 and EOQ_RS06810 and EOQ_RS10775 and EOQ_RS01110 and EOQ_RS06855 and EOQ_RS05835 and EOQ_RS14705 and EOQ_RS04910 and EOQ_RS06785 and EOQ_RS06895 and EOQ_RS07305 and EOQ_RS10855 and EOQ_RS06765 and EOQ_RS10780 and EOQ_RS09570 and EOQ_RS02500 and EOQ_RS09835 and EOQ_RS06725 and EOQ_RS04905 and EOQ_RS06775 and EOQ_RS06800 and EOQ_RS01060 and EOQ_RS06270 and EOQ_RS06780 and EOQ_RS06865 and EOQ_RS05190 and EOQ_RS09645 and EOQ_RS09745 and EOQ_RS14600 and EOQ_RS04690 and EOQ_RS06790 and (EOQ_RS15320 or EOQ_RS08595 or EOQ_RS05315) and EOQ_RS09315 and EOQ_RS06805 and EOQ_RS06770 and EOQ_RS04040 and EOQ_RS06850 and EOQ_RS06755 and EOQ_RS09405 and (EOQ_RS08590 or EOQ_RS06795) and EOQ_RS06890 and EOQ_RS07315 and EOQ_RS06740 and EOQ_RS10805 and EOQ_RS09660 and EOQ_RS09530 and EOQ_RS04835 and EOQ_RS10815 and EOQ_RS06815 and unknown gene and EOQ_RS04720 and EOQ_RS07985 and EOQ_RS04645 and EOQ_RS09300 and EOQ_RS06825 and unknown gene and EOQ_RS06275 and EOQ_RS10865 and EOQ_RS04970 and EOQ_RS04825 and (EOQ_RS14745 or EOQ_RS14750) and EOQ_RS14220 and EOQ_RS06745 and unknown gene and EOQ_RS06735 and EOQ_RS10810 and EOQ_RS08295 and EOQ_RS06760 and EOQ_RS05130 and EOQ_RS06730 and EOQ_RS10175 and EOQ_RS06750 and EOQ_RS06280 and EOQ_RS08290

4. RNA transcription
   -> RNA transcription  (cytosol)
   Genes: unknown gene and EOQ_RS09620 and EOQ_RS09800 and EOQ_RS10795 and EOQ_RS09655 and EOQ_RS05820 and EOQ_RS10790 and unknown gene and EOQ_RS04640 and EOQ_RS04745 and EOQ_RS06860 and EOQ_RS05260 and EOQ_RS04750

Boundary reactions, cytosol, leaves the system: 4-Hydroxy-benzyl alcohol; 5-deoxyribose; 5-Methylthio-D-ribose; S-Adenosyl-4-methylthio-2-oxobutanoate; Hydroquinone; Sodium; Biotin; 5-Deoxyadenosine; KDO(2)-lipid IV(A) with laurate; teichuronic acid (GlcA + GalNac, 45 repeating unit).

Boundary reactions, cytosol, both ways: 4,5-dihydroxy-2,3-pentanedione; Produced biomass; Peptidoglycan polymer (n-1 subunits); Sulfur.

Boundary reactions, extracellular space, both ways: 2-Oxobutanoate; 4-Amino-5-hydroxymethyl-2-methylpyrimidine; 5-Aminosalicylic Acid (Mesalamine); 7-Aminoclonazepam; Acetate; N-Acetyl-5-Aminosalicylic Acid; Acetaldehyde; N-acetyl-D-glucosamine; N-Acetylisoniazid; N-acetylneuraminate; (R)-Acetoin; Adenine; Adenosine; Adenosylcobalamin; 2-Oxoglutarate; D-alanine; L-alanine; L-alanyl-L-aspartate; L-alanyl-L-glutamine; L-alanyl-L-glutamate; L-alanylglycine; L-alanyl-L-histidine; L-alanyl-L-leucine; L-alanyl-L-threonine; 7-Amino Nitrozepam; L-arabinose; Arbutin; L-arginine; Arsenobetaine; arsenite; arsenate; L-aspartate; Biotin; benzoate; Benzamide; calcium(2+); Cob(I)alamin; Cadmium; L-cysteinylglycine; Chloramphenicol; Choline; Choline sulfate; Citrate; Chloride; Carbon dioxide; Co2+; L-Carnitine; crotonobetaine; Cu2+; L-cysteine; Cytidine; Clonazepam; 2-deoxyadenosine; Deoxycytidine; Gemcitabine; 2,2-Difluorodeoxyuridine; Deoxyguanosine; Diacetyl; Deoxyinosine; 2-deoxy-D-ribose; Deoxyuridine; Ethanol; formaldehyde; Fe2+; Fe3+; Ferrichrome; Folate; Formate; D-Fructose; L-Fucose 1-phosphate; D-Glucose 6-phosphate; D-Galactose; galactitol; D-Glucosamine; gamma-butyrobetaine; D-glucose; D-gluconate; L-glutamine; L-glutamate; Glycine; Glycyl-L-asparagine; Glycyl-L-aspartate; glycine betaine; Glycerol; Glycerol 3-phosphate; Gly-Cys; Glycyl-L-glutamine; Glycyl-L-glutamate; Glycylleucine; Glycyl-L-methionine; Glycylphenylalanine; Glycylproline; Glycyl-L-tyrosine; proton; Water; Hydrogen sulfide; Hg2+; L-histidine; L-isoleucine; Inosine; Isoniazid; potassium; D-lactate; L-lactate; Lactose; L-leucine; L-lysine; L-malate; Maltose; Maltohexaose; maltotriose; D-Mannose; D-Mannose 6-phosphate; methanol; D-Methionine; L-methionine; L-methionyl-L-alanine; L-methionine-R-sulfoxide; L-Methionine Sulfoxide; magnesium; Mn2+; D-Mannitol; Menaquinone 7; Menaquinone 8; Nitrous oxide; Sodium; Nicotinate; Nicotinamide; Nitrosochloramphenicol; Ammonium; nickel; Nitric oxide; Nitrite; Nitrate; Nitrazepam, Benzalin, Neozepam; O2; octadecanoate (n-C18:0); Ornithine; Lead; Protoheme; hydrogenphosphate; Pimelate; (R)-Pantothenate; Diphosphate; L-proline; Putrescine; R406; R788 (Fostamatinib); D-ribose; Riboflavin.

Boundary reactions, extracellular space, both ways: Salicin; D-glucitol; D-serine; L-serine; Siroheme; sulfate; Spermidine; Succinate; Sucrose; Thiamin; Thymidine; trimethylamine; Trimethylamine N-oxide; Trehalose; uracil; Urea; Uridine; L-valine; Xanthine; Zinc.

Genes: EOQ_RS04655, EOQ_RS09290, EOQ_RS05125, EOQ_RS09510, EOQ_RS05610, EOQ_RS04160, EOQ_RS03720, EOQ_RS03725, EOQ_RS07310, EOQ_RS05255, EOQ_RS09710, EOQ_RS04670, EOQ_RS04675, EOQ_RS01200, EOQ_RS08485, EOQ_RS05605, EOQ_RS05740, EOQ_RS08490, EOQ_RS13340, EOQ_RS09625, EOQ_RS14565, EOQ_RS04650, EOQ_RS06300, EOQ_RS06295, EOQ_RS09320, EOQ_RS06845, EOQ_RS06820, EOQ_RS08945, EOQ_RS06810, EOQ_RS10775, EOQ_RS01110, EOQ_RS06855, EOQ_RS05835, EOQ_RS14705, EOQ_RS04910, EOQ_RS06785, EOQ_RS06895, EOQ_RS07305, EOQ_RS10855, EOQ_RS06765, EOQ_RS10780, EOQ_RS09570, EOQ_RS02500, EOQ_RS09835, EOQ_RS06725, EOQ_RS04905, EOQ_RS06775, EOQ_RS06800, EOQ_RS01060, EOQ_RS06270, EOQ_RS06780, EOQ_RS06865, EOQ_RS05190, EOQ_RS09645, EOQ_RS09745, EOQ_RS14600, EOQ_RS04690, EOQ_RS06790, EOQ_RS15320, EOQ_RS08595, EOQ_RS05315, EOQ_RS09315, EOQ_RS06805, EOQ_RS06770, EOQ_RS04040, EOQ_RS06850, EOQ_RS06755, EOQ_RS09405, EOQ_RS08590, EOQ_RS06795, EOQ_RS06890, EOQ_RS07315, EOQ_RS06740, EOQ_RS10805, EOQ_RS09660, EOQ_RS09530, EOQ_RS04835, EOQ_RS10815, EOQ_RS06815, EOQ_RS04720, EOQ_RS07985, EOQ_RS04645, EOQ_RS09300, EOQ_RS06825, EOQ_RS06275, EOQ_RS10865, EOQ_RS04970, EOQ_RS04825, EOQ_RS14745, EOQ_RS14750, EOQ_RS14220, EOQ_RS06745, EOQ_RS06735, EOQ_RS10810, EOQ_RS08295, EOQ_RS06760, EOQ_RS05130, EOQ_RS06730, EOQ_RS10175, EOQ_RS06750, EOQ_RS06280, EOQ_RS08290, EOQ_RS09620, EOQ_RS09800, EOQ_RS10795, EOQ_RS09655, EOQ_RS05820, EOQ_RS10790, EOQ_RS04640, EOQ_RS04745, EOQ_RS06860, EOQ_RS05260, EOQ_RS04750